Nitrogen metabolism in Stenotrophomonas maltophilia (strain K279a)
Subsystem of Path2Models BMID000000141348, a genome-scale metabolic model of Stenotrophomonas maltophilia (strain K279a). It holds 12 reactions and 24 genes.
The model assigns no subsystems; reactions are grouped by the KEGG pathway of their KEGG reaction, so a group may be only a fragment of its pathway. Arrows are two-way because the pipeline did not curate directions.

1. L-Glutamate:ammonia ligase (ADP-forming) (MNXR32767_i), EC 6.3.1.2
   H(+) + L-glutamine zwitterion + ADP + phosphate ⇌ NH4(+) + ATP + L-glutamate  (intracellular)
   Genes: Smlt0151 or Smlt1580 or MetaCyc_GJE8_1536_MONOMER or MetaCyc_GJE8_141_MONOMER

2. L-Glutamate:NADP+ oxidoreductase (transaminating) (MNXR31609_i), EC 1.4.1.13
   H(+) + 2-oxoglutarate + L-glutamine zwitterion + NADPH ⇌ NADP(+) + 2 L-glutamate  (intracellular)
   Genes: Smlt0108 or Smlt0109 or Smlt3167 or Smlt0598 or Smlt1520 or Smlt3206 or MetaCyc_GJE8_1651_MONOMER or MetaCyc_GJE8_99_MONOMER or MetaCyc_GJE8_100_MONOMER

3. L-glutamate:NAD+ oxidoreductase (transaminating) (MNXR31608_i), EC 1.4.1.14
   H(+) + NADH(2-) + 2-oxoglutarate + L-glutamine zwitterion ⇌ NAD(+) + 2 L-glutamate  (intracellular)
   Genes: Smlt0108 or Smlt0109 or Smlt3167 or Smlt0598 or Smlt1520 or Smlt3206 or MetaCyc_GJE8_1651_MONOMER

4. L-glutamate:NAD+ oxidoreductase (deaminating) (MNXR32818_i), EC 1.4.1.2, 1.4.1.3, 1.4.1.4
   H2O + NAD(+) + L-glutamate ⇌ H(+) + NADH(2-) + NH4(+) + 2-oxoglutarate  (intracellular)
   Genes: Smlt3167 or Smlt0108 or Smlt0109 or MetaCyc_GJE8_3064_MONOMER

5. L-Glutamate:NADP+ oxidoreductase (deaminating) (MNXR33333_i), EC 1.4.1.13, 1.4.1.2, 1.4.1.3, 1.4.1.4
   H2O + NADP(+) + L-glutamate ⇌ H(+) + NH4(+) + 2-oxoglutarate + NADPH  (intracellular)
   Genes: Smlt0108 or Smlt0109 or Smlt3167 or MetaCyc_GJE8_1651_MONOMER or MetaCyc_GJE8_99_MONOMER or MetaCyc_GJE8_100_MONOMER

6. L-glutamate:ferredoxin oxidoreductase (transaminating) (MNXR35431_i), EC 1.4.7.1
   2 H(+) + 2 reduced ferredoxin + 2-oxoglutarate + L-glutamine zwitterion ⇌ 2 oxidized ferredoxin + 2 L-glutamate  (intracellular)
   Genes: MetaCyc_GJE8_1651_MONOMER

7. nitrite:ferredoxin oxidoreductase (MNXR7602_i), EC 1.7.7.2
   nitrite + 2 oxidized ferredoxin + H2O ⇌ 2 reduced ferredoxin + nitrate  (intracellular)
   Genes: Smlt2771 or Smlt2772 or Smlt2773 or Smlt2774

8. nitrite:acceptor oxidoreductase (MNXR56726_i), EC 1.7.99.4
   nitrite + H2O + an oxidized electron acceptor ⇌ nitrate + AH2  (intracellular)
   Genes: Smlt2771 or Smlt2772 or Smlt2773 or Smlt2774 or MetaCyc_GJE8_2682_MONOMER or MetaCyc_GJE8_2683_MONOMER or MetaCyc_GJE8_2685_MONOMER

9. nitrite:NAD+ oxidoreductase (MNXR10236_i), EC 1.17.3.2, 1.7.1.1, 1.7.1.2
   H(+) + NADH(2-) + nitrate ⇌ nitrite + H2O + NAD(+)  (intracellular)
   Genes: Smlt2771 or Smlt2772 or Smlt2773 or Smlt2774

10. ethylnitronate:oxygen 2-oxidoreductase (nitrite-forming) (MNXR59104_i), EC 1.13.12.16
   H(+) + nitrite + H2O + flavin mononucleotide + acetaldehyde ⇌ FMNH2 + nitroethane + dioxygen  (intracellular)
   Genes: Smlt1372

11. nitrite:NADP+ oxidoreductase (MNXR6576_i), EC 1.7.1.1, 1.7.1.2, 1.7.1.3
   H(+) + nitrate + NADPH ⇌ nitrite + H2O + NADP(+)  (intracellular)
   Genes: Smlt2771 or Smlt2772 or Smlt2773 or Smlt2774

12. carbonate hydro-lyase (carbon-dioxide-forming) (MNXR2856_i), EC 1.6.5.4, 4.2.1.1
   H(+) + bicarbonate ⇌ CO(2) + H2O  (intracellular)
   Genes: Smlt3158 or MetaCyc_GJE8_3055_MONOMER